# Phospholipid Biosynthesis CL(15:0cycw5/16:0/15:0cycw5/17:0cycw7) (SMP0121425, PW122733)

Organism: Pseudomonas aeruginosa
Category: Metabolite Pathway / Metabolic
Propagated by homology from SMP0001113

## Steps
1. Dihydroxyacetone phosphate + Hydrogen Ion + NADPH => NADP + Glycerol 3-phosphate; enzyme: glycerol-3-phosphate dehydrogenase (aerobic); EC 1.1.1.94
2. Glycerol 3-phosphate + 9,10-Methylenetetradecanoyl-CoA => Coenzyme A + LPA(15:0cycw5/0:0); enzyme: Glycerol-3-phosphate acyltransferase (plsB)
3. LPA(15:0cycw5/0:0) + acyl-[acp] => a holo-[acyl-carrier protein] + PA(15:0cycw5/16:0); EC 2.3.1.51
4. Cytidine triphosphate + Hydrogen Ion + PA(15:0cycw5/16:0) => CDP-DG(15:0cycw5/16:0) + Pyrophosphate
5. CDP-DG(15:0cycw5/16:0) + L-Serine => Cytidine monophosphate + Hydrogen Ion + PS(15:0cycw5/16:0)
6. Hydrogen Ion + PS(15:0cycw5/16:0) => Carbon dioxide + PE(15:0cycw5/16:0); enzyme: Phosphatidylserine decarboxylase proenzyme (psd)
7. LPA(15:0cycw5/0:0) + Palmityl-CoA => Coenzyme A + PA(15:0cycw5/16:0)
8. acyl-[acp] + Glycerol 3-phosphate => a holo-[acyl-carrier protein] + LPA(15:0cycw5/0:0); enzyme: Glycerol-3-phosphate acyltransferase (plsB); EC 2.3.1.15
9. CDP-DG(15:0cycw5/17:0cycw7) + Glycerol 3-phosphate => Cytidine monophosphate + Hydrogen Ion + PGP(15:0cycw5/17:0cycw7); EC 2.7.8.5
10. Water + PGP(15:0cycw5/17:0cycw7) => PG(15:0cycw5/17:0cycw7) + Phosphate; enzyme: phosphatidylglycerophosphatase
11. PG(15:0cycw5/17:0cycw7) + PG(15:0cycw5/16:0) => Glycerol + CL(15:0cycw5/16:0/15:0cycw5/17:0cycw7); enzyme: cardiolipin synthase (clsA); EC 2.7.8.-
12. PG(15:0cycw5/17:0cycw7) + PE(15:0cycw5/16:0) => Ethanolamine + CL(15:0cycw5/16:0/15:0cycw5/17:0cycw7)

## Linked pathways
Glycolysis and Pyruvate Dehydrogenase (SMP0000807) via Dihydroxyacetone phosphate

## Proteins
Cardiolipin synthase A (clsA, B7V5T6); acyl-[acp]; Phosphatidylserine decarboxylase proenzyme (psd, A6VD70); Glycerol-3-phosphate acyltransferase (plsB, B7V2U0)

## Metabolites
9,10-Methylenetetradecanoyl-CoA; CDP-DG(15:0cycw5/16:0); CDP-DG(15:0cycw5/17:0cycw7); CL(15:0cycw5/16:0/15:0cycw5/17:0cycw7); Carbon dioxide; Coenzyme A; Cytidine monophosphate; Cytidine triphosphate; Dihydroxyacetone phosphate; Ethanolamine; Glycerol; Glycerol 3-phosphate; Hydrogen Ion; L-Serine; LPA(15:0cycw5/0:0); NADP; NADPH; PA(15:0cycw5/16:0); PE(15:0cycw5/16:0); PG(15:0cycw5/16:0); PG(15:0cycw5/17:0cycw7); PGP(15:0cycw5/17:0cycw7); PS(15:0cycw5/16:0); Palmityl-CoA; Phosphate; Pyrophosphate; Water; a holo-[acyl-carrier protein]

## Summary
Phospholipids are membrane components in P. aeruginosa. All phospholipids contain sn-glycerol-3-phosphate esterified with fatty acids at the sn-1 and sn-2 positions. The reaction starts from a glycerone phosphate (dihydroxyacetone phosphate) produced in glycolysis. The glycerone phosphate is transformed into an sn-glycerol 3-phosphate (glycerol 3 phosphate) by NADPH-driven glycerol-3-phosphate dehydrogenase. sn-Glycerol 3-phosphate is transformed to a 1-acyl-sn-glycerol 3-phosphate (lysophosphatidic acid). This can be achieved by an sn-glycerol-3-phosphate acyltransferase that interacts either with a long-chain acyl-CoA or with an acyl-[acp]. The 1-acyl-sn-glycerol 3-phosphate is transformed into a 1,2-diacyl-sn-glycerol 3-phosphate (phosphatidic acid) through a 1-acylglycerol-3-phosphate O-acyltransferase. This compound is then converted into a CPD-diacylglycerol through a CTP phosphatidate cytididyltransferase. CPD-diacylglycerol can be transformed either into an L-1-phosphatidylserine or an L-1-phosphatidylglycerol-phosphate through a phosphatidylserine synthase or a phosphatidylglycerophosphate synthase, respectively. The L-1-phosphatidylserine transforms into L-1-phosphatidylethanolamine through a phosphatidylserine decarboxylase. On the other hand, L-1-phosphatidylglycerol-phosphate gets transformed into an L-1-phosphatidyl-glycerol through a phosphatidylglycerophosphatase. These 2 products combine to produce a cardiolipin and an ethanolamine. The L-1 phosphatidyl-glycerol can also interact with cardiolipin synthase resulting in a glycerol and a cardiolipin.

## References
PMID 17038190, PMID 28767643, PMID 8654980, PMID 10984043, PMID 19047519